model_acidophilus_test (BioSystemsUM/biomeneco): Microbial metabolism in diverse environments
Organism: an organism or community that the file does not name
213 reactions.

1. 2 ATP + Ammonia + CO2 + H2O <=> 2 ADP + Orthophosphate + Carbamoyl phosphate (R00149_in), EC 6.3.4.16
   H2O + Ammonia + 2 ATP + CO2 <-> Carbamoyl phosphate + 2 ADP + Orthophosphate  (inside)

2. ATP + Ammonia + HCO3- <=> ADP + Carbamoyl phosphate + H2O (R00150_in), EC 2.7.2.2
   Ammonia + ATP + HCO3- <-> H2O + Carbamoyl phosphate + ADP  (inside)

3. Urea-1-carboxylate + H2O <=> 2 CO2 + 2 Ammonia (R00005_in), EC 3.5.1.54
   H2O + Urea-1-carboxylate <-> 2 Ammonia + 2 CO2  (inside)

4. (R)-Methylmalonyl-CoA <=> (S)-Methylmalonyl-CoA (R02765_in), EC 5.1.99.1
   (R)-Methylmalonyl-CoA <-> (S)-Methylmalonyl-CoA  (inside)

5. ATP + Propanoyl-CoA + HCO3- <=> ADP + Orthophosphate + (S)-Methylmalonyl-CoA (R01859_in), EC 6.4.1.3
   ATP + Propanoyl-CoA + HCO3- <-> ADP + Orthophosphate + (S)-Methylmalonyl-CoA  (inside)

6. Glutaconyl-1-CoA <=> Crotonoyl-CoA + CO2 (R03028_in), EC 1.3.8.6, 7.2.4.5
   Glutaconyl-1-CoA <-> Crotonoyl-CoA + CO2  (inside)

7. Butanoyl-CoA + NAD+ <=> Crotonoyl-CoA + NADH + H+ (R01171_in), EC 1.3.1.44
   NAD+ + Butanoyl-CoA <-> Crotonoyl-CoA + H+ + NADH  (inside)

8. (2S)-Ethylmalonyl-CoA + NADP+ <=> Crotonoyl-CoA + CO2 + NADPH + H+ (R09291_in), EC 1.3.1.85
   (2S)-Ethylmalonyl-CoA + NADP+ <-> Crotonoyl-CoA + H+ + NADPH + CO2  (inside)

9. (R)-3-Hydroxybutanoyl-CoA <=> Crotonoyl-CoA + H2O (R03027_in), EC 4.2.1.55
   (R)-3-Hydroxybutanoyl-CoA <-> H2O + Crotonoyl-CoA  (inside)

10. 4-Hydroxybutyryl-CoA <=> Crotonoyl-CoA + H2O (R10782_in), EC 4.2.1.120
   4-Hydroxybutyryl-CoA <-> H2O + Crotonoyl-CoA  (inside)

11. Glutaryl-CoA + Electron-transferring flavoprotein <=> Crotonoyl-CoA + Reduced electron-transferring flavoprotein + CO2 (R02488_in), EC 1.3.8.6
   Electron-transferring flavoprotein + Glutaryl-CoA <-> Crotonoyl-CoA + Reduced electron-transferring flavoprotein + CO2  (inside)

12. Butanoyl-CoA + NADP+ <=> Crotonoyl-CoA + NADPH + H+ (R09738_in), EC 1.3.1.86
   NADP+ + Butanoyl-CoA <-> Crotonoyl-CoA + H+ + NADPH  (inside)

13. (S)-3-Hydroxybutanoyl-CoA <=> Crotonoyl-CoA + H2O (R03026_in), EC 4.2.1.17
   (S)-3-Hydroxybutanoyl-CoA <-> H2O + Crotonoyl-CoA  (inside)

14. Butanoyl-CoA + FAD <=> FADH2 + Crotonoyl-CoA (R01175_in), EC 1.3.8.1, 1.3.8.7, 1.3.3.6
   Butanoyl-CoA + FAD <-> Crotonoyl-CoA + FADH2  (inside)

15. (2S)-Methylsuccinyl-CoA + Electron-transferring flavoprotein <=> 2-Methylfumaryl-CoA + Reduced electron-transferring flavoprotein (R09293_in), EC 1.3.8.12
   (2S)-Methylsuccinyl-CoA + Electron-transferring flavoprotein <-> Reduced electron-transferring flavoprotein + 2-Methylfumaryl-CoA  (inside)

16. Succinyl-CoA + Mesaconate <=> Succinate + 2-Methylfumaryl-CoA (R10904_in), EC 2.8.3.26
   Mesaconate + Succinyl-CoA <-> Succinate + 2-Methylfumaryl-CoA  (inside)

17. ITP + Succinate + CoA <=> IDP + Orthophosphate + Succinyl-CoA (R00727_in), EC 6.2.1.4
   ITP + Succinate + CoA <-> Orthophosphate + Succinyl-CoA + IDP  (inside)

18. Succinyl-CoA + NADPH + H+ <=> Succinate semialdehyde + NADP+ + CoA (R09280_in), EC 1.2.1.76
   H+ + NADPH + Succinyl-CoA <-> NADP+ + Succinate semialdehyde + CoA  (inside)

19. 4-Aminobutanoate + Pyruvate <=> Succinate semialdehyde + L-Alanine (R10178_in), EC 2.6.1.96
   4-Aminobutanoate + Pyruvate <-> L-Alanine + Succinate semialdehyde  (inside)

20. L-Alanine + 2-Oxoglutarate <=> Pyruvate + L-Glutamate (R00258_in), EC 2.6.1.2
   L-Alanine + 2-Oxoglutarate <-> L-Glutamate + Pyruvate  (inside)

21. (S)-Malate + NADP+ <=> Pyruvate + CO2 + NADPH + H+ (R00216_in), EC 1.1.1.40
   NADP+ + (S)-Malate <-> H+ + NADPH + Pyruvate + CO2  (inside)

22. ATP + Pyruvate <=> ADP + Phosphoenolpyruvate (R00200_in), EC 2.7.1.40
   ATP + Pyruvate <-> Phosphoenolpyruvate + ADP  (inside)

23. GTP + Oxaloacetate <=> GDP + Phosphoenolpyruvate + CO2 (R00431_in), EC 4.1.1.32
   GTP + Oxaloacetate <-> Phosphoenolpyruvate + GDP + CO2  (inside)

24. ITP + Oxaloacetate <=> IDP + Phosphoenolpyruvate + CO2 (R00726_in), EC 4.1.1.32
   ITP + Oxaloacetate <-> Phosphoenolpyruvate + CO2 + IDP  (inside)

25. ATP + Oxaloacetate <=> ADP + Phosphoenolpyruvate + CO2 (R00341_in), EC 4.1.1.49
   ATP + Oxaloacetate <-> Phosphoenolpyruvate + ADP + CO2  (inside)

26. ATP + Pyruvate + Orthophosphate <=> AMP + Phosphoenolpyruvate + Diphosphate (R00206_in), EC 2.7.9.1
   ATP + Pyruvate + Orthophosphate <-> Phosphoenolpyruvate + Diphosphate + AMP  (inside)

27. 2-Phospho-D-glycerate <=> Phosphoenolpyruvate + H2O (R00658_in), EC 4.2.1.11
   2-Phospho-D-glycerate <-> Phosphoenolpyruvate + H2O  (inside)

28. ATP + Pyruvate + H2O <=> AMP + Phosphoenolpyruvate + Orthophosphate (R00199_in), EC 2.7.9.2
   H2O + ATP + Pyruvate <-> Phosphoenolpyruvate + AMP + Orthophosphate  (inside)

29. Orthophosphate + Oxaloacetate <=> H2O + Phosphoenolpyruvate + CO2 (R00345_in), EC 4.1.1.31
   Orthophosphate + Oxaloacetate <-> H2O + Phosphoenolpyruvate + CO2  (inside)

30. ATP + Pyruvate + HCO3- <=> ADP + Orthophosphate + Oxaloacetate (R00344_in), EC 6.4.1.1
   ATP + Pyruvate + HCO3- <-> ADP + Orthophosphate + Oxaloacetate  (inside)

31. (S)-Malate + NADP+ <=> Oxaloacetate + NADPH + H+ (R00343_in), EC 1.1.1.299, 1.1.1.82
   NADP+ + (S)-Malate <-> H+ + NADPH + Oxaloacetate  (inside)

32. ATP + Citrate + CoA <=> ADP + Orthophosphate + Acetyl-CoA + Oxaloacetate (R00352_in), EC 2.3.3.8
   ATP + Citrate + CoA <-> ADP + Orthophosphate + Oxaloacetate + Acetyl-CoA  (inside)

33. ATP + Acetyl-CoA + HCO3- <=> ADP + Orthophosphate + Malonyl-CoA (R00742_in), EC 6.4.1.2
   ATP + HCO3- + Acetyl-CoA <-> ADP + Malonyl-CoA + Orthophosphate  (inside)

34. 3-Oxopropanoate + CoA + NADP+ <=> Malonyl-CoA + NADPH + H+ (R00740_in), EC 1.2.1.75
   NADP+ + 3-Oxopropanoate + CoA <-> H+ + Malonyl-CoA + NADPH  (inside)

35. Acetaldehyde + CoA + NAD+ <=> Acetyl-CoA + NADH + H+ (R00228_in), EC 1.2.1.10
   Acetaldehyde + NAD+ + CoA <-> H+ + NADH + Acetyl-CoA  (inside)

36. L-2,4-Diaminobutanoate + Acetyl-CoA <=> N(gamma)-Acetyldiaminobutyrate + CoA (R06978_in), EC 2.3.1.178
   L-2,4-Diaminobutanoate + Acetyl-CoA <-> N(gamma)-Acetyldiaminobutyrate + CoA  (inside)

37. N(gamma)-Acetyldiaminobutyrate <=> H2O + Ectoine (R06979_in), EC 4.2.1.108
   N(gamma)-Acetyldiaminobutyrate <-> H2O + Ectoine  (inside)

38. Ectoine + 2-Oxoglutarate + Oxygen <=> 5-Hydroxyectoine + Succinate + CO2 (R08050_in), EC 1.14.11.55
   Oxygen + Ectoine + 2-Oxoglutarate <-> 5-Hydroxyectoine + Succinate + CO2  (inside)

39. Glutarate + 2-Oxoglutarate + Oxygen <=> (S)-2-Hydroxyglutarate + Succinate + CO2 (R12216_in), EC 1.14.11.64
   Oxygen + 2-Oxoglutarate + Glutarate <-> Succinate + (S)-2-Hydroxyglutarate + CO2  (inside)

40. Succinyl-CoA + Acetate <=> Acetyl-CoA + Succinate (R10343_in), EC 2.8.3.18
   Acetate + Succinyl-CoA <-> Succinate + Acetyl-CoA  (inside)

41. ATP + Acetate + CoA <=> AMP + Diphosphate + Acetyl-CoA (R00235_in), EC 6.2.1.1
   Acetate + ATP + CoA <-> Diphosphate + AMP + Acetyl-CoA  (inside)

42. (S)-Malate + CoA <=> Acetyl-CoA + H2O + Glyoxylate (R00472_in), EC 2.3.3.9
   (S)-Malate + CoA <-> H2O + Glyoxylate + Acetyl-CoA  (inside)

43. L-Serine + Acetyl-CoA <=> O-Acetyl-L-serine + CoA (R00586_in), EC 2.3.1.30
   L-Serine + Acetyl-CoA <-> O-Acetyl-L-serine + CoA  (inside)

44. O-Acetyl-L-serine + Hydrogen sulfide <=> L-Cysteine + Acetate (R00897_in), EC 2.5.1.65, 2.5.1.47
   Hydrogen sulfide + O-Acetyl-L-serine <-> Acetate + L-Cysteine  (inside)

45. N(alpha)-Acetyl-L-2,4-diaminobutyrate + H2O <=> L-2,4-Diaminobutanoate + Acetate (R09801_in), EC 3.5.1.125
   H2O + N(alpha)-Acetyl-L-2,4-diaminobutyrate <-> Acetate + L-2,4-Diaminobutanoate  (inside)

46. Acetaldehyde + NAD+ + H2O <=> Acetate + NADH + H+ (R00710_in), EC 1.2.1.5, 1.2.1.3
   H2O + Acetaldehyde + NAD+ <-> H+ + Acetate + NADH  (inside)

47. ATP + Acetate <=> ADP + Acetyl phosphate (R00315_in), EC 2.7.2.15, 2.7.2.1
   Acetate + ATP <-> ADP + Acetyl phosphate  (inside)

48. Acetyl-CoA + Orthophosphate <=> CoA + Acetyl phosphate (R00230_in), EC 2.3.1.8
   Orthophosphate + Acetyl-CoA <-> Acetyl phosphate + CoA  (inside)

49. Acetaldehyde + NADP+ + H2O <=> Acetate + NADPH + H+ (R00711_in), EC 1.2.1.4, 1.2.1.5
   H2O + Acetaldehyde + NADP+ <-> H+ + Acetate + NADPH  (inside)

50. ATP + Acetate + CoA <=> ADP + Acetyl-CoA + Orthophosphate (R00229_in), EC 6.2.1.13
   Acetate + ATP + CoA <-> ADP + Orthophosphate + Acetyl-CoA  (inside)

51. Acetyl-CoA + Formate <=> CoA + Pyruvate (R00212_in), EC 2.3.1.54
   Formate + Acetyl-CoA <-> Pyruvate + CoA  (inside)

52. (S)-Lactate + NAD+ <=> Pyruvate + NADH + H+ (R00703_in), EC 1.1.1.27
   NAD+ + (S)-Lactate <-> H+ + NADH + Pyruvate  (inside)

53. (S)-Malate + NAD+ <=> Pyruvate + CO2 + NADH + H+ (R00214_in), EC 1.1.1.38, 1.1.1.39
   NAD+ + (S)-Malate <-> H+ + NADH + Pyruvate + CO2  (inside)

54. (R)-Lactate + NAD+ <=> Pyruvate + NADH + H+ (R00704_in), EC 1.1.1.28
   NAD+ + (R)-Lactate <-> H+ + NADH + Pyruvate  (inside)

55. 2 Reduced ferredoxin + Acetyl-CoA + CO2 + 2 H+ <=> 2 Oxidized ferredoxin + Pyruvate + CoA (R01196_in), EC 1.2.7.1, 1.2.7.11
   2 H+ + 2 Reduced ferredoxin + CO2 + Acetyl-CoA <-> 2 Oxidized ferredoxin + Pyruvate + CoA  (inside)

56. Pyruvate + CoA + Oxidized flavodoxin <=> Acetyl-CoA + CO2 + Reduced flavodoxin (R10866_in)
   Pyruvate + Oxidized flavodoxin + CoA <-> Reduced flavodoxin + CO2 + Acetyl-CoA  (inside)

57. Citrate + CoA <=> Acetyl-CoA + H2O + Oxaloacetate (R00351_in), EC 2.3.3.16, 2.3.3.3, 2.3.3.1
   Citrate + CoA <-> H2O + Oxaloacetate + Acetyl-CoA  (inside)

58. 2 Acetyl-CoA <=> CoA + Acetoacetyl-CoA (R00238_in), EC 2.3.1.9, 2.3.1.16
   2 Acetyl-CoA <-> Acetoacetyl-CoA + CoA  (inside)

59. (S)-3-Hydroxybutanoyl-CoA + NADP+ <=> Acetoacetyl-CoA + NADPH + H+ (R01976_in), EC 1.1.1.157
   NADP+ + (S)-3-Hydroxybutanoyl-CoA <-> H+ + Acetoacetyl-CoA + NADPH  (inside)

60. (R)-3-Hydroxybutanoyl-CoA + NADP+ <=> Acetoacetyl-CoA + NADPH + H+ (R01977_in), EC 1.1.1.36
   (R)-3-Hydroxybutanoyl-CoA + NADP+ <-> H+ + Acetoacetyl-CoA + NADPH  (inside)

61. (S)-3-Hydroxybutanoyl-CoA + NAD+ <=> Acetoacetyl-CoA + NADH + H+ (R01975_in), EC 1.1.1.35
   NAD+ + (S)-3-Hydroxybutanoyl-CoA <-> H+ + Acetoacetyl-CoA + NADH  (inside)

62. Acetyl-CoA + H2O + 2-Oxoglutarate <=> (R)-2-Hydroxybutane-1,2,4-tricarboxylate + CoA (R00271_in), EC 2.3.3.14
   H2O + 2-Oxoglutarate + Acetyl-CoA <-> (R)-2-Hydroxybutane-1,2,4-tricarboxylate + CoA  (inside)

63. L-Malyl-CoA <=> Acetyl-CoA + Glyoxylate (R00473_in), EC 4.1.3.24
   L-Malyl-CoA <-> Glyoxylate + Acetyl-CoA  (inside)

64. Glycolate + Oxygen <=> Glyoxylate + Hydrogen peroxide (R00475_in), EC 1.1.3.15
   Oxygen + Glycolate <-> Glyoxylate + Hydrogen peroxide  (inside)

65. Glycolate + NAD+ <=> Glyoxylate + NADH + H+ (R00717_in), EC 1.1.1.29, 1.1.1.26
   Glycolate + NAD+ <-> H+ + Glyoxylate + NADH  (inside)

66. Propanoyl-CoA + Glyoxylate <=> L-erythro-3-Methylmalyl-CoA (R00934_in), EC 4.1.3.24
   Glyoxylate + Propanoyl-CoA <-> L-erythro-3-Methylmalyl-CoA  (inside)

67. L-erythro-3-Methylmalyl-CoA <=> 2-Methylfumaryl-CoA + H2O (R05076_in), EC 4.2.1.148
   L-erythro-3-Methylmalyl-CoA <-> H2O + 2-Methylfumaryl-CoA  (inside)

68. Glycolate + NADP+ <=> Glyoxylate + NADPH + H+ (R00465_in), EC 1.1.1.79
   Glycolate + NADP+ <-> H+ + Glyoxylate + NADPH  (inside)

69. L-Serine + Glyoxylate <=> Hydroxypyruvate + Glycine (R00588_in), EC 2.6.1.45
   Glyoxylate + L-Serine <-> Glycine + Hydroxypyruvate  (inside)

70. L-Threonine <=> Glycine + Acetaldehyde (R00751_in), EC 4.1.2.48, 4.1.2.5
   L-Threonine <-> Glycine + Acetaldehyde  (inside)

71. 5,10-Methylenetetrahydrofolate + Glycine + H2O <=> Tetrahydrofolate + L-Serine (R00945_in), EC 2.1.2.1
   Glycine + H2O + 5,10-Methylenetetrahydrofolate <-> L-Serine + Tetrahydrofolate  (inside)

72. O-Phospho-L-serine + H2O <=> L-Serine + Orthophosphate (R00582_in), EC 3.1.3.3
   H2O + O-Phospho-L-serine <-> L-Serine + Orthophosphate  (inside)

73. Ethanol + Ubiquinone <=> Acetaldehyde + Ubiquinol (R09479_in), EC 1.1.5.5
   Ubiquinone + Ethanol <-> Acetaldehyde + Ubiquinol  (inside)

74. Ethanol + NAD+ <=> Acetaldehyde + NADH + H+ (R00754_in), EC 1.1.1.1, 1.1.1.71
   NAD+ + Ethanol <-> H+ + Acetaldehyde + NADH  (inside)

75. Ethanol + NADP+ <=> Acetaldehyde + NADPH + H+ (R00746_in), EC 1.1.1.2, 1.1.1.71
   NADP+ + Ethanol <-> H+ + Acetaldehyde + NADPH  (inside)

76. Ethanol + 2 Ferricytochrome cL <=> Acetaldehyde + 2 Ferrocytochrome cL + 2 H+ (R09127_in), EC 1.1.2.7
   2 Ferricytochrome cL + Ethanol <-> 2 H+ + Acetaldehyde + 2 Ferrocytochrome cL  (inside)

77. Ethanol + 2 Ferricytochrome c <=> 2 Ferrocytochrome c + Acetaldehyde + 2 H+ (R05198_in), EC 1.1.2.8
   2 Ferricytochrome c + Ethanol <-> 2 H+ + 2 Ferrocytochrome c + Acetaldehyde  (inside)

78. Thiosulfate + 5 H2O + 8 Ferricytochrome c <=> 2 Sulfate + 8 Ferrocytochrome c + 10 H+ (R10151_in)
   5 H2O + Thiosulfate + 8 Ferricytochrome c <-> 10 H+ + 8 Ferrocytochrome c + 2 Sulfate  (inside)

79. Trithionate + H2O <=> Thiosulfate + Sulfate (R01930_in), EC 3.12.1.1
   H2O + Trithionate <-> Thiosulfate + Sulfate  (inside)

80. Sulfite + H2O + 2 Ferricytochrome c <=> Sulfate + 2 Ferrocytochrome c + 2 H+ (R00528_in), EC 1.8.2.1
   H2O + Sulfite + 2 Ferricytochrome c <-> 2 H+ + 2 Ferrocytochrome c + Sulfate  (inside)

81. ADP + Sulfate <=> Orthophosphate + Adenylyl sulfate (R00530_in), EC 2.7.7.5
   ADP + Sulfate <-> Orthophosphate + Adenylyl sulfate  (inside)

82. ATP + Adenylyl sulfate <=> ADP + 3'-Phosphoadenylyl sulfate (R00509_in), EC 2.7.1.25
   ATP + Adenylyl sulfate <-> ADP + 3'-Phosphoadenylyl sulfate  (inside)

83. 3'-Phosphoadenylyl sulfate + H2O <=> Adenylyl sulfate + Orthophosphate (R00508_in), EC 3.1.3.7
   H2O + 3'-Phosphoadenylyl sulfate <-> Orthophosphate + Adenylyl sulfate  (inside)

84. AMP + Sulfite + FAD <=> Adenylyl sulfate + FADH2 (R08553_in), EC 1.8.99.2
   AMP + Sulfite + FAD <-> FADH2 + Adenylyl sulfate  (inside)

85. AMP + Sulfite + Glutathione disulfide <=> Adenylyl sulfate + 2 Glutathione (R05717_in), EC 1.8.4.9
   Glutathione disulfide + AMP + Sulfite <-> 2 Glutathione + Adenylyl sulfate  (inside)

86. S-Sulfanylglutathione + Oxygen + H2O <=> Glutathione + Sulfite (R08678_in), EC 1.13.11.18
   H2O + S-Sulfanylglutathione + Oxygen <-> Sulfite + Glutathione  (inside)

87. Hydrogen sulfide + 6 Oxidized ferredoxin + 3 H2O <=> Sulfite + 6 Reduced ferredoxin + 6 H+ (R00859_in), EC 1.8.7.1
   6 Oxidized ferredoxin + 3 H2O + Hydrogen sulfide <-> 6 H+ + Sulfite + 6 Reduced ferredoxin  (inside)

88. 4 Sulfur + 4 H2O + Oxygen <=> 2 Hydrogen sulfide + 2 Sulfite (R07365_in), EC 1.13.11.55
   4 H2O + Oxygen + 4 Sulfur <-> 2 Hydrogen sulfide + 2 Sulfite  (inside)

89. Thiosulfate + Dithioerythritol + H+ <=> Sulfite + Hydrogen sulfide + 4,5-cis-Dihydroxy-1,2-dithiacyclohexane (R05072_in), EC 2.8.1.5
   Thiosulfate + H+ + Dithioerythritol <-> Sulfite + Hydrogen sulfide + 4,5-cis-Dihydroxy-1,2-dithiacyclohexane  (inside)

90. Thiosulfate + Cyanide ion <=> Sulfite + Thiocyanate (R01931_in), EC 2.8.1.1
   Thiosulfate + Cyanide ion <-> Sulfite + Thiocyanate  (inside)

91. Sulfite + 3 NADH + 3 H+ <=> Hydrogen sulfide + 3 NAD+ + 3 H2O (R10146_in)
   3 H+ + Sulfite + 3 NADH <-> 3 H2O + Hydrogen sulfide + 3 NAD+  (inside)

92. Hydrogen + Polysulfide(n) <=> Hydrogen sulfide + Polysulfide(n-1) (R10390_in), EC 1.12.98.4
   Hydrogen <-> Hydrogen sulfide  (inside)

93. Thiosulfate + Menaquinol <=> HSO3- + Hydrogen sulfide + Menaquinone (R10149_in), EC 1.8.5.5
   Thiosulfate + Menaquinol <-> Menaquinone + Hydrogen sulfide + HSO3-  (inside)

94. Hydrogen sulfide + 2 Ferricytochrome c <=> Sulfur + 2 Ferrocytochrome c + 2 H+ (R09499_in), EC 1.8.2.3
   Hydrogen sulfide + 2 Ferricytochrome c <-> Sulfur + 2 H+ + 2 Ferrocytochrome c  (inside)

95. Hydrogen sulfide + 3 NADP+ + 3 H2O <=> Sulfite + 3 NADPH + 3 H+ (R00858_in), EC 1.8.1.2
   3 H2O + Hydrogen sulfide + 3 NADP+ <-> 3 H+ + Sulfite + 3 NADPH  (inside)

96. Sulfite + Oxygen + H2O <=> Sulfate + Hydrogen peroxide (R00533_in), EC 1.8.3.1
   H2O + Oxygen + Sulfite <-> Sulfate + Hydrogen peroxide  (inside)

97. ATP + Sulfate <=> Diphosphate + Adenylyl sulfate (R00529_in), EC 2.7.7.4
   ATP + Sulfate <-> Diphosphate + Adenylyl sulfate  (inside)

98. Thioredoxin + 3'-Phosphoadenylyl sulfate <=> Thioredoxin disulfide + Sulfite + Adenosine 3',5'-bisphosphate (R02021_in), EC 1.8.4.8
   3'-Phosphoadenylyl sulfate + Thioredoxin <-> Sulfite + Adenosine 3',5'-bisphosphate + Thioredoxin disulfide  (inside)

99. 2 L-Glutamate + 2 Oxidized ferredoxin <=> L-Glutamine + 2-Oxoglutarate + 2 Reduced ferredoxin + 2 H+ (R00021_in), EC 1.4.7.1
   2 L-Glutamate + 2 Oxidized ferredoxin <-> 2 H+ + 2 Reduced ferredoxin + 2-Oxoglutarate + L-Glutamine  (inside)

100. Isocitrate + NADP+ <=> 2-Oxoglutarate + CO2 + NADPH + H+ (R00267_in), EC 1.1.1.42
   NADP+ + Isocitrate <-> H+ + NADPH + 2-Oxoglutarate + CO2  (inside)

101. Isocitrate + NAD+ <=> 2-Oxoglutarate + CO2 + NADH + H+ (R00709_in), EC 1.1.1.286, 1.1.1.41
   NAD+ + Isocitrate <-> H+ + NADH + 2-Oxoglutarate + CO2  (inside)

102. L-Glutamate + NAD+ + H2O <=> 2-Oxoglutarate + Ammonia + NADH + H+ (R00243_in), EC 1.4.1.2, 1.4.1.3, 1.4.1.14
   L-Glutamate + H2O + NAD+ <-> H+ + Ammonia + NADH + 2-Oxoglutarate  (inside)

103. 2 L-Glutamate + NADP+ <=> L-Glutamine + 2-Oxoglutarate + NADPH + H+ (R00114_in), EC 1.4.1.13
   2 L-Glutamate + NADP+ <-> H+ + NADPH + 2-Oxoglutarate + L-Glutamine  (inside)

104. L-Aspartate + 2-Oxoglutarate <=> Oxaloacetate + L-Glutamate (R00355_in), EC 2.6.1.1
   L-Aspartate + 2-Oxoglutarate <-> L-Glutamate + Oxaloacetate  (inside)

105. ATP + L-Glutamate + Ammonia <=> ADP + Orthophosphate + L-Glutamine (R00253_in), EC 6.3.1.2
   L-Glutamate + Ammonia + ATP <-> ADP + Orthophosphate + L-Glutamine  (inside)

106. 2 L-Glutamate + NAD+ <=> L-Glutamine + 2-Oxoglutarate + NADH + H+ (R00093_in), EC 1.4.1.14
   2 L-Glutamate + NAD+ <-> H+ + NADH + 2-Oxoglutarate + L-Glutamine  (inside)

107. 2 Reduced ferredoxin + Succinyl-CoA + CO2 + 2 H+ <=> 2 Oxidized ferredoxin + 2-Oxoglutarate + CoA (R01197_in), EC 1.2.7.3, 1.2.7.11
   2 H+ + 2 Reduced ferredoxin + Succinyl-CoA + CO2 <-> 2 Oxidized ferredoxin + 2-Oxoglutarate + CoA  (inside)

108. 4-Aminobutanoate + 2-Oxoglutarate <=> Succinate semialdehyde + L-Glutamate (R01648_in), EC 2.6.1.19
   4-Aminobutanoate + 2-Oxoglutarate <-> L-Glutamate + Succinate semialdehyde  (inside)

109. L-Glutamate <=> 4-Aminobutanoate + CO2 (R00261_in), EC 4.1.1.15
   L-Glutamate <-> 4-Aminobutanoate + CO2  (inside)

110. 5-Aminopentanoate + 2-Oxoglutarate <=> 5-Oxopentanoate + L-Glutamate (R02274_in), EC 2.6.1.48
   5-Aminopentanoate + 2-Oxoglutarate <-> L-Glutamate + 5-Oxopentanoate  (inside)

111. L-Glutamate + L-Aspartate 4-semialdehyde <=> 2-Oxoglutarate + L-2,4-Diaminobutanoate (R06977_in), EC 2.6.1.76
   L-Glutamate + L-Aspartate 4-semialdehyde <-> L-2,4-Diaminobutanoate + 2-Oxoglutarate  (inside)

112. Cadaverine + 2-Oxoglutarate <=> 5-Aminopentanal + L-Glutamate (R12214_in), EC 2.6.1.82
   Cadaverine + 2-Oxoglutarate <-> L-Glutamate + 5-Aminopentanal  (inside)

113. L-threo-3-Methylaspartate <=> L-Glutamate (R00262_in), EC 5.4.99.1
   L-threo-3-Methylaspartate <-> L-Glutamate  (inside)

114. L-Glutamate + NADP+ + H2O <=> 2-Oxoglutarate + Ammonia + NADPH + H+ (R00248_in), EC 1.4.1.4, 1.4.1.13, 1.4.1.3
   L-Glutamate + H2O + NADP+ <-> H+ + Ammonia + NADPH + 2-Oxoglutarate  (inside)

115. O-Phospho-L-serine + 2-Oxoglutarate <=> 3-Phosphonooxypyruvate + L-Glutamate (R04173_in), EC 2.6.1.52
   O-Phospho-L-serine + 2-Oxoglutarate <-> 3-Phosphonooxypyruvate + L-Glutamate  (inside)

116. 3-Phospho-D-glycerate + NAD+ <=> 3-Phosphonooxypyruvate + NADH + H+ (R01513_in), EC 1.1.1.95
   NAD+ + 3-Phospho-D-glycerate <-> 3-Phosphonooxypyruvate + H+ + NADH  (inside)

117. Oxalosuccinate <=> 2-Oxoglutarate + CO2 (R00268_in), EC 1.1.1.42
   Oxalosuccinate <-> 2-Oxoglutarate + CO2  (inside)

118. 5-Aminopentanal + NAD+ + H2O <=> 5-Aminopentanoate + NADH + H+ (R12215_in), EC 1.2.1.19
   H2O + 5-Aminopentanal + NAD+ <-> H+ + NADH + 5-Aminopentanoate  (inside)

119. 5-Aminopentanamide + H2O <=> 5-Aminopentanoate + Ammonia (R02273_in), EC 3.5.1.30
   H2O + 5-Aminopentanamide <-> Ammonia + 5-Aminopentanoate  (inside)

120. L-2,4-Diaminobutanoate <=> 1,3-Diaminopropane + CO2 (R07650_in), EC 4.1.1.86
   L-2,4-Diaminobutanoate <-> 1,3-Diaminopropane + CO2  (inside)

121. 5-Oxopentanoate + NAD+ + H2O <=> Glutarate + NADH + H+ (R02401_in), EC 1.2.1.20
   H2O + NAD+ + 5-Oxopentanoate <-> H+ + NADH + Glutarate  (inside)

122. Succinate semialdehyde + NADP+ + H2O <=> Succinate + NADPH + H+ (R00714_in), EC 1.2.1.79, 1.2.1.16
   H2O + NADP+ + Succinate semialdehyde <-> H+ + Succinate + NADPH  (inside)

123. Isocitrate <=> Succinate + Glyoxylate (R00479_in), EC 4.1.3.1
   Isocitrate <-> Glyoxylate + Succinate  (inside)

124. Succinate semialdehyde + NAD+ + H2O <=> Succinate + NADH + H+ (R00713_in), EC 1.2.1.24, 1.2.1.16
   H2O + NAD+ + Succinate semialdehyde <-> H+ + Succinate + NADH  (inside)

125. ATP + Succinate + CoA <=> ADP + Orthophosphate + Succinyl-CoA (R00405_in), EC 6.2.1.5
   ATP + Succinate + CoA <-> ADP + Orthophosphate + Succinyl-CoA  (inside)

126. (R)-Methylmalonyl-CoA <=> Succinyl-CoA (R00833_in), EC 5.4.99.2
   (R)-Methylmalonyl-CoA <-> Succinyl-CoA  (inside)

127. 4-Hydroxybutanoic acid + NADP+ <=> Succinate semialdehyde + H+ + NADPH (R09281_in)
   NADP+ + 4-Hydroxybutanoic acid <-> H+ + NADPH + Succinate semialdehyde  (inside)

128. D-Glyceraldehyde 3-phosphate + H2O + 2 Oxidized ferredoxin <=> 3-Phospho-D-glycerate + 2 H+ + 2 Reduced ferredoxin (R07159_in), EC 1.2.7.6
   H2O + 2 Oxidized ferredoxin + D-Glyceraldehyde 3-phosphate <-> 2 H+ + 2 Reduced ferredoxin + 3-Phospho-D-glycerate  (inside)

129. 2-Phospho-D-glycerate <=> 3-Phospho-D-glycerate (R01518_in), EC 5.4.2.12, 5.4.2.11
   2-Phospho-D-glycerate <-> 3-Phospho-D-glycerate  (inside)

130. D-Glyceraldehyde 3-phosphate + NADP+ + H2O <=> 3-Phospho-D-glycerate + NADPH + H+ (R01058_in), EC 1.2.1.9, 1.2.1.90
   H2O + NADP+ + D-Glyceraldehyde 3-phosphate <-> H+ + NADPH + 3-Phospho-D-glycerate  (inside)

131. ATP + 3-Phospho-D-glycerate <=> ADP + 3-Phospho-D-glyceroyl phosphate (R01512_in), EC 2.7.2.3
   ATP + 3-Phospho-D-glycerate <-> ADP + 3-Phospho-D-glyceroyl phosphate  (inside)

132. D-Glyceraldehyde 3-phosphate + Orthophosphate + NAD+ <=> 3-Phospho-D-glyceroyl phosphate + NADH + H+ (R01061_in), EC 1.2.1.12, 1.2.1.59
   NAD+ + Orthophosphate + D-Glyceraldehyde 3-phosphate <-> H+ + NADH + 3-Phospho-D-glyceroyl phosphate  (inside)

133. D-Glyceraldehyde 3-phosphate + Orthophosphate + NADP+ <=> 3-Phospho-D-glyceroyl phosphate + NADPH + H+ (R01063_in), EC 1.2.1.13, 1.2.1.59
   NADP+ + Orthophosphate + D-Glyceraldehyde 3-phosphate <-> H+ + NADPH + 3-Phospho-D-glyceroyl phosphate  (inside)

134. D-Glyceraldehyde 3-phosphate + NAD+ + H2O <=> 3-Phospho-D-glycerate + NADH + H+ (R10860_in), EC 1.2.1.90
   H2O + NAD+ + D-Glyceraldehyde 3-phosphate <-> H+ + NADH + 3-Phospho-D-glycerate  (inside)

135. (S)-Malate + NAD+ <=> Oxaloacetate + NADH + H+ (R00342_in), EC 1.1.1.299, 1.1.1.37
   NAD+ + (S)-Malate <-> H+ + NADH + Oxaloacetate  (inside)

136. 2 Thiosulfate + Decylubiquinone <=> Tetrathionate + Decylubiquinol (R07177_in), EC 1.8.5.2
   2 Thiosulfate + Decylubiquinone <-> Tetrathionate + Decylubiquinol  (inside)

137. Tetrathionate + 2 e- <=> 2 Thiosulfate (R10150_in)
   2 e- + Tetrathionate <-> 2 Thiosulfate  (inside)

138. D-Glycerate + NAD+ <=> Hydroxypyruvate + NADH + H+ (R01388_in), EC 1.1.1.81, 1.1.1.29, 1.1.1.26
   D-Glycerate + NAD+ <-> H+ + NADH + Hydroxypyruvate  (inside)

139. Ectoine + H2O <=> N(alpha)-Acetyl-L-2,4-diaminobutyrate (R09800_in), EC 3.5.4.44
   H2O + Ectoine <-> N(alpha)-Acetyl-L-2,4-diaminobutyrate  (inside)

140. D-Glucose 1-phosphate + H2O <=> alpha-D-Glucose + Orthophosphate (R00947_in), EC 3.1.3.10
   D-Glucose 1-phosphate + H2O <-> alpha-D-Glucose + Orthophosphate  (inside)

141. ATP + alpha-D-Glucose <=> ADP + alpha-D-Glucose 6-phosphate (R01786_in), EC 2.7.1.1, 2.7.1.2
   alpha-D-Glucose + ATP <-> ADP + alpha-D-Glucose 6-phosphate  (inside)

142. D-Glucose 1-phosphate <=> alpha-D-Glucose 6-phosphate (R00959_in), EC 5.4.2.2, 5.4.2.5
   D-Glucose 1-phosphate <-> alpha-D-Glucose 6-phosphate  (inside)

143. alpha-D-Glucose 6-phosphate <=> beta-D-Glucose 6-phosphate (R02739_in), EC 5.3.1.9, 5.1.3.15
   alpha-D-Glucose 6-phosphate <-> beta-D-Glucose 6-phosphate  (inside)

144. beta-D-Glucose 6-phosphate <=> beta-D-Fructose 6-phosphate (R03321_in), EC 5.3.1.9
   beta-D-Glucose 6-phosphate <-> beta-D-Fructose 6-phosphate  (inside)

145. beta-D-Fructose 1,6-bisphosphate + H2O <=> beta-D-Fructose 6-phosphate + Orthophosphate (R04780_in), EC 3.1.3.11
   H2O + beta-D-Fructose 1,6-bisphosphate <-> beta-D-Fructose 6-phosphate + Orthophosphate  (inside)

146. ATP + beta-D-Fructose 6-phosphate <=> ADP + beta-D-Fructose 1,6-bisphosphate (R04779_in), EC 2.7.1.11
   ATP + beta-D-Fructose 6-phosphate <-> beta-D-Fructose 1,6-bisphosphate + ADP  (inside)

147. Diphosphate + beta-D-Fructose 6-phosphate <=> Orthophosphate + beta-D-Fructose 1,6-bisphosphate (R02073_in), EC 2.7.1.90
   Diphosphate + beta-D-Fructose 6-phosphate <-> beta-D-Fructose 1,6-bisphosphate + Orthophosphate  (inside)

148. beta-D-Fructose 6-phosphate + ADP <=> beta-D-Fructose 1,6-bisphosphate + AMP (R09084_in), EC 2.7.1.146
   ADP + beta-D-Fructose 6-phosphate <-> beta-D-Fructose 1,6-bisphosphate + AMP  (inside)

149. beta-D-Fructose 1,6-bisphosphate <=> Glycerone phosphate + D-Glyceraldehyde 3-phosphate (R01070_in), EC 4.1.2.13
   beta-D-Fructose 1,6-bisphosphate <-> Glycerone phosphate + D-Glyceraldehyde 3-phosphate  (inside)

150. ATP + Glycerone <=> ADP + Glycerone phosphate (R01011_in), EC 2.7.1.29
   ATP + Glycerone <-> ADP + Glycerone phosphate  (inside)

151. D-Glyceraldehyde 3-phosphate <=> Glycerone phosphate (R01015_in), EC 5.3.1.1
   D-Glyceraldehyde 3-phosphate <-> Glycerone phosphate  (inside)

152. 2-Deoxy-5-keto-D-gluconic acid 6-phosphate <=> 3-Oxopropanoate + Glycerone phosphate (R05378_in), EC 4.1.2.29
   2-Deoxy-5-keto-D-gluconic acid 6-phosphate <-> Glycerone phosphate + 3-Oxopropanoate  (inside)

153. Glycerone phosphate <=> Methylglyoxal + Orthophosphate (R01016_in), EC 4.2.3.3
   Glycerone phosphate <-> Methylglyoxal + Orthophosphate  (inside)

154. (R)-Lactate <=> Methylglyoxal + H2O (R09796_in), EC 4.2.1.130
   (R)-Lactate <-> H2O + Methylglyoxal  (inside)

155. 3-Hydroxypropanoate + NADP+ <=> 3-Oxopropanoate + NADPH + H+ (R09289_in), EC 1.1.1.298
   3-Hydroxypropanoate + NADP+ <-> H+ + NADPH + 3-Oxopropanoate  (inside)

156. alpha-D-Glucose 6-phosphate <=> beta-D-Fructose 6-phosphate (R02740_in), EC 5.3.1.9
   alpha-D-Glucose 6-phosphate <-> beta-D-Fructose 6-phosphate  (inside)

157. beta-D-Glucose 6-phosphate + NADP+ <=> D-Glucono-1,5-lactone 6-phosphate + NADPH + H+ (R02736_in), EC 1.1.1.49, 1.1.1.363
   beta-D-Glucose 6-phosphate + NADP+ <-> D-Glucono-1,5-lactone 6-phosphate + H+ + NADPH  (inside)

158. Polyphosphate + beta-D-Glucose <=> Polyphosphate + beta-D-Glucose 6-phosphate (R02187_in), EC 2.7.1.63
   beta-D-Glucose <-> beta-D-Glucose 6-phosphate  (inside)

159. beta-D-Glucose + ADP <=> beta-D-Glucose 6-phosphate + AMP (R09086_in), EC 2.7.1.147
   ADP + beta-D-Glucose <-> beta-D-Glucose 6-phosphate + AMP  (inside)

160. ATP + beta-D-Glucose <=> ADP + beta-D-Glucose 6-phosphate (R01600_in), EC 2.7.1.1, 2.7.1.2
   ATP + beta-D-Glucose <-> beta-D-Glucose 6-phosphate + ADP  (inside)

161. alpha-D-Glucose + ADP <=> alpha-D-Glucose 6-phosphate + AMP (R09085_in), EC 2.7.1.147
   alpha-D-Glucose + ADP <-> AMP + alpha-D-Glucose 6-phosphate  (inside)

162. alpha-D-Glucose <=> beta-D-Glucose (R01602_in), EC 5.1.3.3
   alpha-D-Glucose <-> beta-D-Glucose  (inside)

163. scyllo-Inositol + NADP+ <=> 2,4,6/3,5-Pentahydroxycyclohexanone + NADPH + H+ (R09954_in), EC 1.1.1.371
   NADP+ + scyllo-Inositol <-> H+ + 2,4,6/3,5-Pentahydroxycyclohexanone + NADPH  (inside)

164. myo-Inositol + NAD+ <=> 2,4,6/3,5-Pentahydroxycyclohexanone + NADH + H+ (R01183_in), EC 1.1.1.18
   myo-Inositol + NAD+ <-> H+ + 2,4,6/3,5-Pentahydroxycyclohexanone + NADH  (inside)

165. 1-Keto-D-chiro-inositol <=> 2,4,6/3,5-Pentahydroxycyclohexanone (R09952_in), EC 5.3.99.11
   1-Keto-D-chiro-inositol <-> 2,4,6/3,5-Pentahydroxycyclohexanone  (inside)

166. scyllo-Inositol + NAD+ <=> 2,4,6/3,5-Pentahydroxycyclohexanone + NADH + H+ (R09953_in), EC 1.1.1.370
   NAD+ + scyllo-Inositol <-> H+ + 2,4,6/3,5-Pentahydroxycyclohexanone + NADH  (inside)

167. 2,4,6/3,5-Pentahydroxycyclohexanone <=> 3D-3,5/4-Trihydroxycyclohexane-1,2-dione + H2O (R02782_in), EC 4.2.1.44
   2,4,6/3,5-Pentahydroxycyclohexanone <-> H2O + 3D-3,5/4-Trihydroxycyclohexane-1,2-dione  (inside)

168. 3D-3,5/4-Trihydroxycyclohexane-1,2-dione + H2O <=> 5-Deoxy-D-glucuronate (R08603_in), EC 3.7.1.22
   H2O + 3D-3,5/4-Trihydroxycyclohexane-1,2-dione <-> 5-Deoxy-D-glucuronate  (inside)

169. 5-Deoxy-D-glucuronate <=> 2-Deoxy-5-keto-D-gluconic acid (R08503_in), EC 5.3.1.30
   5-Deoxy-D-glucuronate <-> 2-Deoxy-5-keto-D-gluconic acid  (inside)

170. 2-Deoxy-5-keto-D-gluconic acid + ATP <=> 2-Deoxy-5-keto-D-gluconic acid 6-phosphate + ADP (R05661_in), EC 2.7.1.92
   ATP + 2-Deoxy-5-keto-D-gluconic acid <-> ADP + 2-Deoxy-5-keto-D-gluconic acid 6-phosphate  (inside)

171. Citrate <=> cis-Aconitate + H2O (R01325_in), EC 4.2.1.3
   Citrate <-> H2O + cis-Aconitate  (inside)

172. Isocitrate <=> cis-Aconitate + H2O (R01900_in), EC 4.2.1.3
   Isocitrate <-> H2O + cis-Aconitate  (inside)

173. Ethylene glycol + NAD+ <=> Glycolaldehyde + NADH + H+ (R01781_in), EC 1.1.1.77
   NAD+ + Ethylene glycol <-> H+ + Glycolaldehyde + NADH  (inside)

174. Glycolaldehyde + NAD+ + H2O <=> Glycolate + NADH + H+ (R01333_in), EC 1.2.1.21
   H2O + Glycolaldehyde + NAD+ <-> H+ + Glycolate + NADH  (inside)

175. 1D-chiro-Inositol + NAD+ <=> 1-Keto-D-chiro-inositol + NADH + H+ (R09951_in), EC 1.1.1.369
   NAD+ + 1D-chiro-Inositol <-> H+ + 1-Keto-D-chiro-inositol + NADH  (inside)

176. Butanal + NADPH + H+ <=> 1-Butanol + NADP+ (R03545_in)
   H+ + NADPH + Butanal <-> NADP+ + 1-Butanol  (inside)

177. Butanal + NADH + H+ <=> 1-Butanol + NAD+ (R03544_in)
   H+ + NADH + Butanal <-> NAD+ + 1-Butanol  (inside)

178. Butane + NADH + H+ + Oxygen <=> 1-Butanol + NAD+ + H2O (R11448_in), EC 1.14.13.230
   Oxygen + H+ + NADH + Butane <-> H2O + NAD+ + 1-Butanol  (inside)

179. L-Homoserine + NADP+ <=> L-Aspartate 4-semialdehyde + NADPH + H+ (R01775_in), EC 1.1.1.3
   NADP+ + L-Homoserine <-> H+ + L-Aspartate 4-semialdehyde + NADPH  (inside)

180. L-Aspartate 4-semialdehyde + Orthophosphate + NADP+ <=> 4-Phospho-L-aspartate + NADPH + H+ (R02291_in), EC 1.2.1.11
   NADP+ + L-Aspartate 4-semialdehyde + Orthophosphate <-> H+ + 4-Phospho-L-aspartate + NADPH  (inside)

181. ATP + L-Aspartate <=> ADP + 4-Phospho-L-aspartate (R00480_in), EC 2.7.2.4
   L-Aspartate + ATP <-> ADP + 4-Phospho-L-aspartate  (inside)

182. L-Homoserine + NAD+ <=> L-Aspartate 4-semialdehyde + NADH + H+ (R01773_in), EC 1.1.1.3
   NAD+ + L-Homoserine <-> H+ + L-Aspartate 4-semialdehyde + NADH  (inside)

183. L-Aspartate 4-semialdehyde + NAD+ + H2O <=> L-Aspartate + NADH + H+ (R09805_in)
   H2O + NAD+ + L-Aspartate 4-semialdehyde <-> L-Aspartate + H+ + NADH  (inside)

184. (S)-Lactaldehyde + NAD+ + H2O <=> (S)-Lactate + NADH + H+ (R01446_in), EC 1.2.1.22
   H2O + NAD+ + (S)-Lactaldehyde <-> H+ + NADH + (S)-Lactate  (inside)

185. (S)-Malate <=> (S)-Lactate + CO2 (R11074_in), EC 4.1.1.101
   (S)-Malate <-> (S)-Lactate + CO2  (inside)

186. Formate + NAD+ <=> H+ + CO2 + NADH (R00519_in), EC 1.17.1.9
   NAD+ + Formate <-> H+ + NADH + CO2  (inside)

187. L-threo-3-Methylaspartate <=> Mesaconate + Ammonia (R03696_in), EC 4.3.1.2
   L-threo-3-Methylaspartate <-> Ammonia + Mesaconate  (inside)

188. 3-Hydroxypropionyl-CoA <=> Propenoyl-CoA + H2O (R03045_in), EC 4.2.1.116, 4.2.1.17
   3-Hydroxypropionyl-CoA <-> H2O + Propenoyl-CoA  (inside)

189. Propanoyl-CoA + NADP+ <=> Propenoyl-CoA + NADPH + H+ (R00919_in), EC 1.3.1.84
   NADP+ + Propanoyl-CoA <-> H+ + NADPH + Propenoyl-CoA  (inside)

190. Lactoyl-CoA <=> Propenoyl-CoA + H2O (R02963_in), EC 4.2.1.54
   Lactoyl-CoA <-> H2O + Propenoyl-CoA  (inside)

191. Nicotine + CO2 + H+ <=> 1-Methylpyrrolinium + Nicotinate (R02861_in)
   Nicotine + H+ + CO2 <-> Nicotinate + 1-Methylpyrrolinium  (inside)

192. 6-Phospho-D-gluconate + NADP+ <=> 6-Phospho-2-dehydro-D-gluconate + NADPH + H+ (R02034_in), EC 1.1.1.43
   NADP+ + 6-Phospho-D-gluconate <-> H+ + 6-Phospho-2-dehydro-D-gluconate + NADPH  (inside)

193. Urea + H2O <=> CO2 + 2 Ammonia (R00131_in), EC 3.5.1.5
   Urea + H2O <-> 2 Ammonia + CO2  (inside)

194. (2R)-3-Sulfolactate + NAD+ <=> 3-Sulfopyruvate + NADH + H+ (R07136_in), EC 1.1.1.37, 1.1.1.337
   (2R)-3-Sulfolactate + NAD+ <-> H+ + NADH + 3-Sulfopyruvate  (inside)

195. (2R)-3-Sulfolactate + NADP+ <=> 3-Sulfopyruvate + NADPH + H+ (R07137_in), EC 1.1.1.338
   (2R)-3-Sulfolactate + NADP+ <-> H+ + NADPH + 3-Sulfopyruvate  (inside)

196. D-Glycerate + ATP <=> 2-Phospho-D-glycerate + ADP (R08572_in), EC 2.7.1.165
   D-Glycerate + ATP <-> 2-Phospho-D-glycerate + ADP  (inside)

197. Isocitrate + NADP+ <=> Oxalosuccinate + NADPH + H+ (R01899_in), EC 1.1.1.42
   NADP+ + Isocitrate <-> H+ + Oxalosuccinate + NADPH  (inside)

198. Maleic acid <=> Fumarate (R01087_in), EC 5.2.1.1
   Maleic acid <-> Fumarate  (inside)

199. (S)-Malate <=> Fumarate + H2O (R01082_in), EC 4.2.1.2
   (S)-Malate <-> H2O + Fumarate  (inside)

200. Propanal + NAD+ + CoA <=> Propanoyl-CoA + NADH + H+ (R09097_in), EC 1.2.1.87
   NAD+ + Propanal + CoA <-> H+ + Propanoyl-CoA + NADH  (inside)

201. Butanal + CoA + NAD+ <=> Butanoyl-CoA + NADH + H+ (R01172_in), EC 1.2.1.87, 1.2.1.57, 1.2.1.10
   NAD+ + Butanal + CoA <-> H+ + Butanoyl-CoA + NADH  (inside)

202. ATP + L-Homoserine <=> ADP + O-Phospho-L-homoserine (R01771_in), EC 2.7.1.39
   ATP + L-Homoserine <-> ADP + O-Phospho-L-homoserine  (inside)

203. O-Phospho-L-homoserine + H2O <=> L-Threonine + Orthophosphate (R01466_in), EC 4.2.3.1
   H2O + O-Phospho-L-homoserine <-> L-Threonine + Orthophosphate  (inside)

204. (Z)-Phenylacetaldehyde oxime <=> Phenylacetonitrile + H2O (R07638_in), EC 4.8.1.4, 1.14.14.44
   (Z)-Phenylacetaldehyde oxime <-> H2O + Phenylacetonitrile  (inside)

205. LL-2,6-Diaminoheptanedioate <=> meso-2,6-Diaminoheptanedioate (R02735_in), EC 5.1.1.7
   LL-2,6-Diaminoheptanedioate <-> meso-2,6-Diaminoheptanedioate  (inside)

206. meso-2,6-Diaminoheptanedioate <=> L-Lysine + CO2 (R00451_in), EC 4.1.1.20
   meso-2,6-Diaminoheptanedioate <-> L-Lysine + CO2  (inside)

207. L-Lysine <=> Cadaverine + CO2 (R00462_in), EC 4.1.1.18
   L-Lysine <-> Cadaverine + CO2  (inside)

208. L-Lysine + Oxygen <=> 5-Aminopentanamide + CO2 + H2O (R00449_in), EC 1.13.12.2
   Oxygen + L-Lysine <-> H2O + CO2 + 5-Aminopentanamide  (inside)

209. 6-Phospho-D-gluconate + NADP+ <=> D-Ribulose 5-phosphate + CO2 + NADPH + H+ (R01528_in), EC 1.1.1.44, 1.1.1.351
   NADP+ + 6-Phospho-D-gluconate <-> H+ + NADPH + D-Ribulose 5-phosphate + CO2  (inside)

210. (2S)-Ethylmalonyl-CoA <=> (2R)-Ethylmalonyl-CoA (R09979_in), EC 5.1.99.1
   (2S)-Ethylmalonyl-CoA <-> (2R)-Ethylmalonyl-CoA  (inside)

211. (2R)-Ethylmalonyl-CoA <=> (2S)-Methylsuccinyl-CoA (R09292_in), EC 5.4.99.63
   (2R)-Ethylmalonyl-CoA <-> (2S)-Methylsuccinyl-CoA  (inside)

212. ATP + (S)-Malate + CoA <=> ADP + Orthophosphate + L-Malyl-CoA (R01256_in), EC 6.2.1.9
   ATP + (S)-Malate + CoA <-> ADP + L-Malyl-CoA + Orthophosphate  (inside)

213. L-Malyl-CoA + H2O <=> (S)-Malate + CoA (R10612_in), EC 3.1.2.30
   H2O + L-Malyl-CoA <-> (S)-Malate + CoA  (inside)